Aminoacyl-tRNA biosynthesis in Shewanella oneidensis (strain MR-1)
Subsystem of Path2Models BMID000000140409, a genome-scale metabolic model of Shewanella oneidensis (strain MR-1). It holds 23 reactions and 48 genes.
The model assigns no subsystems; reactions are grouped by the KEGG pathway of their KEGG reaction, so a group may be only a fragment of its pathway. Arrows are two-way because the pipeline did not curate directions.

reaction | equation | compartment | EC | gene rule | PMID
selenophosphate:L-seryl-tRNASec selenium transferase | H(+) + phosphate + L-selenocysteinyl-tRNA(Sec) <-> selenophosphate + L-seryl-tRNA(Sec) | intracellular | 2.9.1.1 | SO_0105 or MetaCyc_GK2N_4703_MONOMER | -
L-serine:tRNASec ligase (AMP-forming) | H(+) + ATP + L-serine + tRNA(Sec) <-> diphosphate(3-) + AMP + L-seryl-tRNA(Sec) | intracellular | 6.1.1.11 | SO_2310 or MetaCyc_GK2N_6739_MONOMER | -
L-glutamate:tRNA(Glu) ligase (AMP-forming) | ATP + L-glutamate + tRNA(Glu) <-> diphosphate(3-) + AMP + L-glutamyl-tRNA(Glu) | intracellular | 6.1.1.17, 6.1.1.24 | SO_3130 or MetaCyc_GK2N_5429_MONOMER or MetaCyc_GK2N_7526_MONOMER | -
L-Isoleucine:tRNA(Ile) ligase (AMP-forming) | H(+) + diphosphate(3-) + AMP + L-isoleucyl-tRNA(Ile) <-> L-isoleucine zwitterion + ATP + tRNA(Ile) | intracellular | 6.1.1.5 | SO_3532 or MetaCyc_GK2N_7917_MONOMER | -
L-Asparagine:tRNA(Asn) ligase (AMP-forming) | H(+) + diphosphate(3-) + AMP + Asn-tRNA(Asn) <-> L-asparagine zwitterion + ATP + tRNA(Asn) | intracellular | 6.1.1.22 | SO_2218 or MetaCyc_GK2N_6659_MONOMER | -
L-Histidine:tRNA(His) ligase (AMP-forming) | H(+) + diphosphate(3-) + AMP + L-histidyl-tRNA(His) <-> L-histidine zwitterion + ATP + tRNA(His) | intracellular | 6.1.1.21 | SO_3311 or MetaCyc_GK2N_7704_MONOMER | -
L-Phenylalanine:tRNA(Ala) ligase (AMP-forming) | H(+) + diphosphate(3-) + AMP + L-phenylalanyl-tRNA(Phe) <-> ATP + tRNA(Phe) + L-phenylalanine | intracellular | 6.1.1.20 | SO_2085 or SO_2086 or MetaCyc_GK2N_6537_MONOMER or MetaCyc_GK2N_6538_MONOMER | -
L-Arginine:tRNA(Arg) ligase (AMP-forming) | 2 H(+) + diphosphate(3-) + AMP + Arg-tRNA(Arg) <-> ATP + L-argininium(1+) + tRNA(Arg) | intracellular | 6.1.1.19 | SO_4123 or MetaCyc_GK2N_8439_MONOMER | -
L-Glutamine:tRNA(Gln) ligase (AMP-forming) | H(+) + diphosphate(3-) + AMP + Gln-tRNA(Gln) <-> ATP + L-glutamine zwitterion + tRNA(Gln) | intracellular | 6.1.1.18 | SO_1786 or MetaCyc_GK2N_6257_MONOMER | -
L-Cysteine:tRNA(Cys) ligase (AMP-forming) | H(+) + ATP + L-cysteine zwitterion + tRNA(Cys) <-> diphosphate(3-) + AMP + L-cysteinyl-tRNA(Cys) | intracellular | 6.1.1.16 | SO_1791 or MetaCyc_GK2N_6262_MONOMER | -
glycine:tRNA(Gly) ligase (AMP-forming) | H(+) + diphosphate(3-) + AMP + glycyl-tRNA(Gly) <-> glycine + ATP + tRNA(Gly) | intracellular | 6.1.1.14 | SO_0014 or SO_0015 or MetaCyc_GK2N_4611_MONOMER or MetaCyc_GK2N_4612_MONOMER | -
L-Aspartate:tRNA(Asp) ligase (AMP-forming) | ATP + L-aspartate(1-) + tRNA(Asp) <-> diphosphate(3-) + AMP + L-aspartyl-tRNA(Asn) | intracellular | 6.1.1.12, 6.1.1.23 | SO_2433 or MetaCyc_GK2N_6850_MONOMER | -
L-Serine:tRNA(Ser) ligase (AMP-forming) | H(+) + diphosphate(3-) + AMP + L-seryl-tRNA(Ser) <-> ATP + L-serine + tRNA(Ser) | intracellular | 6.1.1.11 | SO_2310 or MetaCyc_GK2N_6739_MONOMER | -
L-Methionine:tRNAMet ligase (AMP-forming) | H(+) + diphosphate(3-) + AMP + Met-tRNA(Met) <-> ATP + L-methionine zwitterion + tRNA(Met) | intracellular | 6.1.1.10 | SO_2619 or MetaCyc_GK2N_7032_MONOMER | -
L-Valine:tRNAVal ligase (AMP-forming) | H(+) + diphosphate(3-) + AMP + L-valyl-tRNA(Val) <-> L-valine zwitterion + ATP + tRNA(Val) | intracellular | 6.1.1.9 | SO_3424 or MetaCyc_GK2N_7810_MONOMER | -
L-Alanine:tRNA(Ala) ligase (AMP-forming) | H(+) + diphosphate(3-) + AMP + Ala-tRNA(Ala) <-> ATP + L-alanine zwitterion + tRNA(Ala) | intracellular | 6.1.1.7 | SO_3428 or MetaCyc_GK2N_7821_MONOMER | -
L-Lysine:tRNALys ligase (AMP-forming) | H(+) + ATP + L-lysinium(1+) + MNXM95609 <-> diphosphate(3-) + AMP + L-lysyl-tRNA(Lys) | intracellular | 6.1.1.6 | SO_0992 or MetaCyc_GK2N_5540_MONOMER | -
L-Leucine:tRNA(Leu) ligase (AMP-forming) | H(+) + diphosphate(3-) + AMP + Leu-tRNA(Leu) <-> L-leucine zwitterion + ATP + tRNA(Leu) | intracellular | 6.1.1.4 | SO_1174 or MetaCyc_GK2N_5707_MONOMER | -
L-Threonine:tRNA(Thr) ligase (AMP-forming) | H(+) + diphosphate(3-) + AMP + L-threonyl-tRNA(Thr) <-> L-threonine zwitterion + ATP + tRNA(Thr) | intracellular | 6.1.1.3 | SO_2299 or MetaCyc_GK2N_6729_MONOMER | -
L-Tryptophan -tRNA(Trp) ligase (AMP-forming) | H(+) + diphosphate(3-) + AMP + L-tryptophyl-tRNA(Trp) <-> ATP + tRNA(Trp) + L-tryptophan zwitterion | intracellular | 6.1.1.2 | SO_0294 or MetaCyc_GK2N_4889_MONOMER | -
L-Tyrosine:tRNA(Tyr) ligase (AMP-forming) | H(+) + diphosphate(3-) + AMP + L-tyrosyl-tRNA(Tyr) <-> ATP + L-tyrosine zwitterion + tRNA(Tyr) | intracellular | 6.1.1.1 | SO_1315 or MetaCyc_GK2N_5846_MONOMER | -
L-proline:tRNA(Pro) ligase (AMP-forming) | H(+) + diphosphate(3-) + AMP + L-prolyl-tRNA(Pro) <-> L-proline + ATP + tRNA(Pro) | intracellular | 6.1.1.15 | SO_3154 or MetaCyc_GK2N_7555_MONOMER | -
10-Formyltetrahydrofolate:L-methionyl-tRNA N-formyltransferase | (6S)-5,6,7,8-tetrahydrofolate + N-formylmethionyl-tRNA(fMet) <-> 10-formyltetrahydrofolate(2-) + Met-tRNA(Met) | intracellular | 2.1.2.9 | SO_0031 | -